One subsystem of iGC535_HCO3High (cristalzucsd/Nitrosomonaseuropaea), a genome-scale metabolic model of an organism or community that the file does not name: 4 reactions and 2 genes.
The model file names no subsystems; reactions are grouped by the subsystem or pathway that their identifiers have in BiGG, VMH, KEGG or MetaCyc, so a group may be only a fragment of its pathway.

- Bicarbonate [extracellular space] <-> Bicarbonate [periplasm]. Bicarbonate transport via diffusion (extracellular to periplasm), no gene assigned.
- Methane [extracellular space] <-> Methane [periplasm]. Methane Transport(extracellular via diffusion), no gene assigned.
- Toluene [extracellular space] <-> Toluene [periplasm]. Toluene outer membrane porin transport, encoded by ALW85_RS13290 or ALW85_RS05345.
- Benzaldehyde [periplasm] <-> Benzaldehyde [extracellular space]. Benzaldehyde transport via diffusion (Extra-organism to periplasm), encoded by ALW85_RS13290 or ALW85_RS05345.

Genes: ALW85_RS13290, ALW85_RS05345

Subsystem: Transport, Outer Membrane